Pathway: Metabolic pathways - Selenomonas ruminantium subsp. lactilytica (part 4 of 6)
KEGG pathway sri01100
Organism: Selenomonas ruminantium subsp. lactilytica (Prokaryotes > Bacteria > other Bacillota > Selenomonas)
Genes are placed on KEGG's reference pathway by orthology. The organism may not use every step.

Adenine ribonucleotide degradation, AMP => Urate (module M00958, partly present):
2) IMP <=> Inosine. IMP + H2O <=> Inosine + Orthophosphate (R01126, EC 3.1.3.5). Catalysed by 5'/3'-nucleotidase: surE (SELR_11880); 5'-nucleotidase / UDP-sugar diphosphatase: SELR_11650.
3) From the substrate of step 1: AMP <=> Adenosine. AMP + H2O <=> Adenosine + Orthophosphate (R00183, EC 3.1.3.5). Catalysed by 5'/3'-nucleotidase: surE; 5'-nucleotidase / UDP-sugar diphosphatase: SELR_11650.
4) Adenosine <=> Inosine. Adenosine + H2O <=> Inosine + Ammonia (R01560, EC 3.5.4.4). Catalysed by purine-nucleoside/S-methyl-5'-thioadenosine phosphorylase / adenosine deaminase: SELR_08860.
5) Inosine <=> Hypoxanthine. Inosine + Orthophosphate <=> Hypoxanthine + alpha-D-Ribose 1-phosphate (R01863, EC 2.4.2.1). Catalysed by purine-nucleoside phosphorylase: deoD (SELR_23030); purine-nucleoside/S-methyl-5'-thioadenosine phosphorylase / adenosine deaminase: SELR_08860.
6) Hypoxanthine <=> Xanthine. Reaction R01768 or R01769. No gene is listed for this step.
7) Xanthine <=> Urate. Reaction R02103 or R02107. No gene is listed for this step.

CDP-Abe biosynthesis, Glc-1P => CDP-Abe (module M01030, partly present):
1) D-Glucose 1-phosphate <=> CDP-glucose. CTP + D-Glucose 1-phosphate <=> Diphosphate + CDP-glucose (R00956, EC 2.7.7.33). Catalysed by glucose-1-phosphate cytidylyltransferase: rfbF (SELR_05840).
2) CDP-glucose <=> CDP-4-dehydro-6-deoxy-D-glucose. CDP-glucose <=> CDP-4-dehydro-6-deoxy-D-glucose + H2O (R02426, EC 4.2.1.45). Catalysed by CDP-glucose 4,6-dehydratase: rfbG (SELR_05850).
3) CDP-4-dehydro-6-deoxy-D-glucose <=> CDP-4-dehydro-3,6-dideoxy-D-glucose. CDP-4-dehydro-3,6-dideoxy-D-glucose + NAD+ + H2O <=> CDP-4-dehydro-6-deoxy-D-glucose + NADH + H+ (R03391, EC 1.17.1.1). Catalysed by CDP-4-dehydro-6-deoxyglucose reductase, E1: rfbH (SELR_05880). Alternatively: CDP-4-dehydro-3,6-dideoxy-D-glucose + NADP+ + H2O <=> CDP-4-dehydro-6-deoxy-D-glucose + NADPH + H+ (R03392, EC 1.17.1.1). Catalysed by CDP-4-dehydro-6-deoxyglucose reductase, E1: rfbH.
4) CDP-4-dehydro-3,6-dideoxy-D-glucose <=> CDP-abequose. Reaction R08711. No gene is listed for this step.

C10-C20 isoprenoid biosynthesis, bacteria (module M00364, partly present):
1) Dimethylallyl diphosphate + Isopentenyl diphosphate <=> Geranyl diphosphate. Dimethylallyl diphosphate + Isopentenyl diphosphate <=> Diphosphate + Geranyl diphosphate (R01658, EC 2.5.1.1). Catalysed by geranylgeranyl diphosphate synthase, type II: ispA (SELR_12160).
2) Geranyl diphosphate + Isopentenyl diphosphate <=> trans,trans-Farnesyl diphosphate. Geranyl diphosphate + Isopentenyl diphosphate <=> Diphosphate + trans,trans-Farnesyl diphosphate (R02003, EC 2.5.1.10). Catalysed by geranylgeranyl diphosphate synthase, type II: ispA.
3) trans,trans-Farnesyl diphosphate + Isopentenyl diphosphate <=> Geranylgeranyl diphosphate. trans,trans-Farnesyl diphosphate + Isopentenyl diphosphate <=> Diphosphate + Geranylgeranyl diphosphate (R02061, EC 2.5.1.29). Catalysed by geranylgeranyl diphosphate synthase, type II: ispA.

Polyamine biosynthesis, arginine => agmatine => putrescine => spermidine (module M00133, partly present):
1) L-Arginine <=> Agmatine. L-Arginine <=> Agmatine + CO2 (R00566, EC 4.1.1.19). Catalysed by arginine decarboxylase: SELR_04990, adc (SELR_22930).
2) Agmatine <=> Putrescine. Reaction R01157. No gene is listed for this step.
3) New starting compound: S-Adenosyl-L-methionine <=> S-Adenosylmethioninamine. S-Adenosyl-L-methionine + H+ <=> S-Adenosylmethioninamine + CO2 (R00178, EC 4.1.1.50). Catalysed by S-adenosylmethionine decarboxylase: speH (SELR_19690).
4) S-Adenosylmethioninamine + Putrescine <=> Spermidine. S-Adenosylmethioninamine + Putrescine <=> 5'-Methylthioadenosine + Spermidine (R01920, EC 2.5.1.16). Catalysed by spermidine synthase: speE (SELR_22920).

Isoleucine biosynthesis, pyruvate => 2-oxobutanoate (module M00535, partly present):
1) Pyruvate <=> (R)-2-Methylmalate. Reaction R07399. No gene is listed for this step.
2) (R)-2-Methylmalate <=> 2-Methylmaleate. (R)-2-Methylmalate <=> 2-Methylmaleate + H2O (R03896, EC 4.2.1.35). Catalysed by 3-isopropylmalate/(R)-2-methylmalate dehydratase large subunit: leuC; 3-isopropylmalate/(R)-2-methylmalate dehydratase small subunit: leuD.
3) 2-Methylmaleate <=> D-erythro-3-Methylmalate. 2-Methylmaleate + H2O <=> D-erythro-3-Methylmalate (R03898, EC 4.2.1.35). Catalysed by 3-isopropylmalate/(R)-2-methylmalate dehydratase large subunit: leuC; 3-isopropylmalate/(R)-2-methylmalate dehydratase small subunit: leuD.
4) D-erythro-3-Methylmalate <=> 2-Oxobutanoate. 2-Oxobutanoate + CO2 + NADH + H+ <=> D-erythro-3-Methylmalate + NAD+ (R00994, EC 1.1.1.85). Catalysed by 3-isopropylmalate dehydrogenase: leuB.

Menaquinone biosynthesis, modified futalosine pathway (module M00931, partly present):
1) Chorismate <=> 3-[(1-Carboxyvinyl)oxy]benzoate. Chorismate <=> 3-[(1-Carboxyvinyl)oxy]benzoate + H2O (R10666, EC 4.2.1.151). Catalysed by chorismate dehydratase: SELR_02310.
2) 3-[(1-Carboxyvinyl)oxy]benzoate <=> 6-Amino-6-deoxyfutalosine. S-Adenosyl-L-methionine + 3-[(1-Carboxyvinyl)oxy]benzoate + H2O <=> 6-Amino-6-deoxyfutalosine + L-Methionine + HCO3- (R10667, EC 2.5.1.120). Catalysed by aminodeoxyfutalosine synthase: SELR_27040, SELR_27050.
3) 6-Amino-6-deoxyfutalosine <=> Dehypoxanthine futalosine. Reaction R10668. No gene is listed for this step.
4) Dehypoxanthine futalosine <=> Cyclic dehypoxanthine futalosine. Dehypoxanthine futalosine + S-Adenosyl-L-methionine <=> Cyclic dehypoxanthine futalosine + 5'-Deoxyadenosine + L-Methionine (R08588, EC 1.21.98.1). Catalysed by cyclic dehypoxanthinyl futalosine synthase: SELR_27030.
5) Cyclic dehypoxanthine futalosine <=> 1,4-Dihydroxy-6-naphthoate. Reaction R08589. No gene is listed for this step.

Thiamine salvage pathway, HMP/HET => TMP (module M00899, partly present):
1) 5-(2-Hydroxyethyl)-4-methylthiazole <=> 4-Methyl-5-(2-phosphooxyethyl)thiazole. Reaction R04448. No gene is listed for this step.
2) New starting compound: 4-Amino-5-hydroxymethyl-2-methylpyrimidine <=> 4-Amino-2-methyl-5-(phosphooxymethyl)pyrimidine. ATP + 4-Amino-5-hydroxymethyl-2-methylpyrimidine <=> ADP + 4-Amino-2-methyl-5-(phosphooxymethyl)pyrimidine (R03471, EC 2.7.1.49). Catalysed by hydroxymethylpyrimidine kinase / phosphomethylpyrimidine kinase / thiamine-phosphate diphosphorylase: thiED.
3) 4-Amino-2-methyl-5-(phosphooxymethyl)pyrimidine <=> 4-Amino-5-hydroxymethyl-2-methylpyrimidine diphosphate. Reaction R04509 (thiED), as in step 7 of module M00127.
4) 4-Amino-5-hydroxymethyl-2-methylpyrimidine diphosphate + 4-Methyl-5-(2-phosphooxyethyl)thiazole <=> Thiamin monophosphate. 4-Amino-5-hydroxymethyl-2-methylpyrimidine diphosphate + 4-Methyl-5-(2-phosphooxyethyl)thiazole <=> Diphosphate + Thiamin monophosphate (R03223, EC 2.5.1.3). Catalysed by thiamine-phosphate pyrophosphorylase: thiE; hydroxymethylpyrimidine kinase / phosphomethylpyrimidine kinase / thiamine-phosphate diphosphorylase: thiED.

GDP-DDmanHep biosynthesis, sedoheptulose-7P => GDP-DDmanHep (module M01028, partly present):
1) Sedoheptulose 7-phosphate <=> D-glycero-alpha-D-manno-Heptose 7-phosphate (R09769, EC 5.3.1.28). Catalysed by D-sedoheptulose 7-phosphate isomerase: gmhA.
2) D-glycero-alpha-D-manno-Heptose 7-phosphate <=> D-glycero-alpha-D-manno-Heptose 1,7-bisphosphate. D-glycero-alpha-D-manno-Heptose 7-phosphate + ATP <=> D-glycero-alpha-D-manno-Heptose 1,7-bisphosphate + ADP (R09770, EC 2.7.1.168). Catalysed by D-glycero-alpha-D-manno-heptose-7-phosphate kinase: SELR_05810.
3) D-glycero-alpha-D-manno-Heptose 1,7-bisphosphate <=> D-glycero-alpha-D-manno-Heptose 1-phosphate. D-glycero-alpha-D-manno-Heptose 1,7-bisphosphate + H2O <=> D-glycero-alpha-D-manno-Heptose 1-phosphate + Orthophosphate (R09771, EC 3.1.3.83). Catalysed by D-glycero-D-manno-heptose 1,7-bisphosphate phosphatase: gmhB.
4) D-glycero-alpha-D-manno-Heptose 1-phosphate <=> GDP-D-glycero-alpha-D-manno-heptose. Reaction R09772. No gene is listed for this step.

CMP-Pse5Ac7Ac biosynthesis, UDP-GlcNAc => CMP-Pse5Ac7Ac (module M01007, partly present):
1) UDP-N-acetyl-alpha-D-glucosamine <=> UDP-2-acetamido-2,6-dideoxy-beta-L-arabino-hexos-4-ulose. UDP-N-acetyl-alpha-D-glucosamine <=> UDP-2-acetamido-2,6-dideoxy-beta-L-arabino-hexos-4-ulose + H2O (R09697, EC 4.2.1.115). Catalysed by UDP-N-acetylglucosamine 4,6-dehydratase: SELR_23760.
2) UDP-2-acetamido-2,6-dideoxy-beta-L-arabino-hexos-4-ulose <=> UDP-4-amino-4,6-dideoxy-N-acetyl-beta-L-altrosamine. Reaction R09825. No gene is listed for this step.
3) UDP-4-amino-4,6-dideoxy-N-acetyl-beta-L-altrosamine <=> UDP-2,4-bis(acetamido)-2,4,6-trideoxy-beta-L-altropyranose. Reaction R09842. No gene is listed for this step.
4) UDP-2,4-bis(acetamido)-2,4,6-trideoxy-beta-L-altropyranose <=> 2,4-Bis(acetamido)-2,4,6-trideoxy-beta-L-altropyranose. Reaction R09834. No gene is listed for this step.
5) 2,4-Bis(acetamido)-2,4,6-trideoxy-beta-L-altropyranose <=> Pseudaminic acid. 2,4-Bis(acetamido)-2,4,6-trideoxy-beta-L-altropyranose + Phosphoenolpyruvate + H2O <=> Pseudaminic acid + Orthophosphate (R09841, EC 2.5.1.97). Catalysed by pseudaminic acid synthase: SELR_23720.
6) Pseudaminic acid <=> CMP-pseudaminic acid. Pseudaminic acid + CTP <=> CMP-pseudaminic acid + Diphosphate (R09843, EC 2.7.7.81). Catalysed by pseudaminic acid cytidylyltransferase: SELR_23730.

Serine biosynthesis, glycerate-3P => serine (module M00020, partly present):
1) 3-Phospho-D-glycerate <=> 3-Phosphonooxypyruvate. 3-Phospho-D-glycerate + NAD+ <=> 3-Phosphonooxypyruvate + NADH + H+ (R01513, EC 1.1.1.95). Catalysed by D-3-phosphoglycerate dehydrogenase / 2-oxoglutarate reductase: serA (SELR_19360).
2) 3-Phosphonooxypyruvate <=> O-Phospho-L-serine. O-Phospho-L-serine + 2-Oxoglutarate <=> 3-Phosphonooxypyruvate + L-Glutamate (R04173, EC 2.6.1.52). Catalysed by phosphoserine aminotransferase: serC (SELR_09980).
3) O-Phospho-L-serine <=> L-Serine. Reaction R00582. No gene is listed for this step.

Methionine degradation (module M00035, partly present):
1) L-Methionine <=> S-Adenosyl-L-methionine. Orthophosphate + Diphosphate + S-Adenosyl-L-methionine <=> ATP + L-Methionine + H2O (R00177, EC 2.5.1.6). Catalysed by S-adenosylmethionine synthetase: metK (SELR_14880).
2) S-Adenosyl-L-methionine <=> S-Adenosyl-L-homocysteine. Reaction R04858. No gene is listed for this step.
3) S-Adenosyl-L-homocysteine <=> L-Homocysteine. S-Adenosyl-L-homocysteine + H2O <=> Adenosine + L-Homocysteine (R00192, EC 3.13.2.1). Catalysed by adenosylhomocysteinase: ahcY (SELR_11890).
4) L-Serine + L-Homocysteine <=> L-Cystathionine. Reaction R01290. No gene is listed for this step.

Propanoyl-CoA metabolism, propanoyl-CoA => succinyl-CoA (module M00741, partly present):
1) Propanoyl-CoA <=> (S)-Methylmalonyl-CoA. Reaction R01859. No gene is listed for this step.
2) (S)-Methylmalonyl-CoA <=> (R)-Methylmalonyl-CoA. (R)-Methylmalonyl-CoA <=> (S)-Methylmalonyl-CoA (R02765, EC 5.1.99.1). Catalysed by methylmalonyl-CoA/ethylmalonyl-CoA epimerase: SELR_15640.
3) (R)-Methylmalonyl-CoA <=> Succinyl-CoA (R00833, EC 5.4.99.2). Catalysed by methylmalonyl-CoA mutase: mutA (SELR_07780), mutB (SELR_07790); methylmalonyl-CoA mutase, N-terminal domain: icm (SELR_15670); methylmalonyl-CoA mutase, C-terminal domain: icmB (SELR_15660).

Glycogen degradation, glycogen => glucose-6P (module M00855, partly present):
1) Starch <=> D-Glucose 1-phosphate. Starch + Orthophosphate <=> Amylose + D-Glucose 1-phosphate (R02111, EC 2.4.1.1). Catalysed by glycogen phosphorylase: glgP (SELR_04390).
2) D-Glucose 1-phosphate <=> D-Glucose 6-phosphate (R08639, EC 5.4.2.2). Catalysed by phosphoglucomutase: SELR_25710.

Guanine ribonucleotide degradation, GMP => Urate (module M00959, partly present):
1) GMP <=> Guanosine. GMP + H2O <=> Guanosine + Orthophosphate (R01227, EC 3.1.3.5). Catalysed by 5'/3'-nucleotidase: surE; 5'-nucleotidase / UDP-sugar diphosphatase: SELR_11650.
2) Guanosine <=> Guanine. Guanosine + Orthophosphate <=> Guanine + alpha-D-Ribose 1-phosphate (R02147, EC 2.4.2.1). Catalysed by purine-nucleoside phosphorylase: deoD; purine-nucleoside/S-methyl-5'-thioadenosine phosphorylase / adenosine deaminase: SELR_08860.
3) Guanine <=> Xanthine. Reaction R01676. No gene is listed for this step.
4) Xanthine <=> Urate. Reaction R02103 or R02107. No gene is listed for this step.

UDP-GalNAcA biosynthesis, UDP-GlcNAc => UDP-GalNAcA (module M01036, partly present):
1) UDP-N-acetyl-alpha-D-glucosamine <=> UDP-N-acetyl-2-amino-2-deoxy-D-glucuronate. UDP-N-acetyl-alpha-D-glucosamine + 2 NAD+ + H2O <=> UDP-N-acetyl-2-amino-2-deoxy-D-glucuronate + 2 NADH + 2 H+ (R00421, EC 1.1.1.136). Catalysed by UDP-N-acetyl-D-glucosamine/UDP-N-acetyl-D-galactosamine dehydrogenase: SELR_02020.
2) UDP-N-acetyl-2-amino-2-deoxy-D-glucuronate <=> UDP-N-acetyl-D-galactosaminuronic acid. Reaction R08706. No gene is listed for this step.
3) From the substrate of step 1: UDP-N-acetyl-alpha-D-glucosamine <=> UDP-N-acetyl-D-galactosamine. Reaction R00418. No gene is listed for this step.
4) UDP-N-acetyl-D-galactosamine <=> UDP-N-acetyl-D-galactosaminuronic acid. UDP-N-acetyl-D-galactosamine + 2 NAD+ + H2O <=> UDP-N-acetyl-D-galactosaminuronic acid + 2 NADH + 2 H+ (R06894, EC 1.1.1.-). Catalysed by UDP-N-acetyl-D-glucosamine/UDP-N-acetyl-D-galactosamine dehydrogenase: SELR_02020.

Further reactions:
Acetyl-CoA <=> Malonyl-CoA. ATP + Acetyl-CoA + HCO3- <=> ADP + Orthophosphate + Malonyl-CoA (R00742, EC 6.4.1.2). Catalysed by acetyl-CoA carboxylase, biotin carboxylase subunit: accC (SELR_19120).
Malonyl-CoA + Acyl-carrier protein <=> Malonyl-[acyl-carrier protein]. Malonyl-CoA + Acyl-carrier protein <=> CoA + Malonyl-[acyl-carrier protein] (R01626, EC 2.3.1.39). Catalysed by [acyl-carrier-protein] S-malonyltransferase: fabD (SELR_07310).
Acetyl-CoA <=> Pyruvate. 2 Reduced ferredoxin + Acetyl-CoA + CO2 + 2 H+ <=> 2 Oxidized ferredoxin + Pyruvate + CoA (R01196, EC 1.2.7.1, 1.2.7.11). Catalysed by 2-oxoglutarate/2-oxoacid ferredoxin oxidoreductase subunit alpha: korA; 2-oxoglutarate/2-oxoacid ferredoxin oxidoreductase subunit beta: korB; pyruvate-ferredoxin/flavodoxin oxidoreductase: nifJ (SELR_20370).
Acetyl-CoA <=> Pyruvate. Pyruvate + CoA + Oxidized flavodoxin <=> Acetyl-CoA + CO2 + Reduced flavodoxin (R10866, EC 1.2.8.1). Catalysed by pyruvate-ferredoxin/flavodoxin oxidoreductase: nifJ.
(2S)-Ethylmalonyl-CoA <=> (2R)-Ethylmalonyl-CoA (R09979, EC 5.1.99.1). Catalysed by methylmalonyl-CoA/ethylmalonyl-CoA epimerase: SELR_15640.
2-Oxoglutarate <=> L-Glutamate. L-Glutamate + NADP+ + H2O <=> 2-Oxoglutarate + Ammonia + NADPH + H+ (R00248, EC 1.4.1.13, 1.4.1.4). Catalysed by glutamate dehydrogenase (NADP+): gdh (SELR_19300); glutamate synthase (NADPH) large chain: gltB (SELR_28050); glutamate synthase (NADPH) small chain: gltX (SELR_01460), gltA (SELR_21580).
5'-Methylthioadenosine <=> S-Methyl-5-thio-D-ribose 1-phosphate. 5'-Methylthioadenosine + Orthophosphate <=> Adenine + S-Methyl-5-thio-D-ribose 1-phosphate (R01402, EC 2.4.2.28). Catalysed by purine-nucleoside/S-methyl-5'-thioadenosine phosphorylase / adenosine deaminase: SELR_08860.
S-Methyl-5-thio-D-ribose 1-phosphate <=> S-Methyl-5-thio-D-ribulose 1-phosphate (R04420, EC 5.3.1.23). Catalysed by methylthioribose-1-phosphate isomerase: mtnA (SELR_10480).
4-Methylthio-2-oxobutanoic acid <=> L-Methionine. 4-Methylthio-2-oxobutanoic acid + L-Glutamate <=> L-Methionine + 2-Oxoglutarate (R07396, EC 2.6.1.57). Catalysed by aromatic-amino-acid transaminase: aspC.
trans-Anhydromevalonate 5-phosphate <=> Isopentenyl phosphate. trans-Anhydromevalonate 5-phosphate <=> Isopentenyl phosphate + CO2 (R12895, EC 4.1.1.126). Catalysed by flavin prenyltransferase: SELR_02470.
CTP + D-Ribitol 5-phosphate <=> CDP-ribitol. CTP + D-Ribitol 5-phosphate <=> Diphosphate + CDP-ribitol (R02921, EC 2.7.7.40). Catalysed by D-ribitol-5-phosphate cytidylyltransferase: ispD.
5-Aminopentanoate <=> 5-Oxopentanoate. 5-Aminopentanoate + 2-Oxoglutarate <=> 5-Oxopentanoate + L-Glutamate (R02274, EC 2.6.1.48). Catalysed by 4-aminobutyrate aminotransferase / (S)-3-amino-2-methylpropionate transaminase / 5-aminovalerate transaminase: gabT (SELR_08980), gabT (SELR_pSRC102440).
D-Glycerate <=> 2-Phospho-D-glycerate. D-Glycerate + ATP <=> 2-Phospho-D-glycerate + ADP (R08572, EC 2.7.1.165). Catalysed by glycerate 2-kinase: glxK (SELR_pSRC200610).
L-Glutamate <=> L-Glutamyl-tRNA(Glu). tRNA(Glu) + L-Glutamate + ATP <=> L-Glutamyl-tRNA(Glu) + Diphosphate + AMP (R05578, EC 6.1.1.17). Catalysed by glutamyl-tRNA synthetase: gltX (SELR_06170).
2-Phosphoglycolate <=> Glycolate. 2-Phosphoglycolate + H2O <=> Glycolate + Orthophosphate (R01334, EC 3.1.3.18). Catalysed by phosphoglycolate phosphatase: SELR_15070, SELR_20480.
Uridine <=> alpha-D-Ribose 1-phosphate. Uridine + Orthophosphate <=> Uracil + alpha-D-Ribose 1-phosphate (R01876, EC 2.4.2.2). Catalysed by pyrimidine-nucleoside phosphorylase: SELR_22410.
D-Ribulose 1-phosphate <=> Glycerone phosphate. D-Ribulose 1-phosphate <=> Glycerone phosphate + Glycolaldehyde (R12696, EC 4.1.2.17). Catalysed by L-fuculose-phosphate aldolase: SELR_10470.
4-Hydroxybenzoate + all-trans-Polyprenyl diphosphate <=> 4-Hydroxy-3-polyprenylbenzoate. all-trans-Polyprenyl diphosphate + 4-Hydroxybenzoate <=> 4-Hydroxy-3-polyprenylbenzoate + Diphosphate (R05000, EC 2.5.1.39). Catalysed by 4-hydroxybenzoate polyprenyltransferase: SELR_11520.
4-Hydroxy-3-polyprenylbenzoate <=> 2-Polyprenylphenol. 2-Polyprenylphenol + CO2 <=> 4-Hydroxy-3-polyprenylbenzoate (R04985, EC 4.1.1.98). Catalysed by 4-hydroxy-3-polyprenylbenzoate decarboxylase: ubiD (SELR_11510); flavin prenyltransferase: SELR_02470.
Xylitol <=> D-Xylulose. Xylitol + NAD+ <=> D-Xylulose + NADH + H+ (R01896, EC 1.1.1.14). Catalysed by L-iditol 2-dehydrogenase: SELR_23360.
D-Xylulose <=> D-Xylulose 5-phosphate. ATP + D-Xylulose <=> ADP + D-Xylulose 5-phosphate (R01639, EC 2.7.1.17). Catalysed by xylulokinase: xylB (SELR_00640).
N-Succinyl-2-L-amino-6-oxoheptanedioate <=> N-Succinyl-LL-2,6-diaminoheptanedioate. N-Succinyl-LL-2,6-diaminoheptanedioate + 2-Oxoglutarate <=> N-Succinyl-2-L-amino-6-oxoheptanedioate + L-Glutamate (R04475, EC 2.6.1.17). Catalysed by acetylornithine/N-succinyldiaminopimelate aminotransferase: argD.
(GlcNAc)4 (Man)3 (Asn)1 <=> (GlcNAc)5 (Man)3 (Asn)1. UDP-N-acetyl-D-glucosamine + G00015 <=> UDP + G00019 (R05986, EC 2.4.1.144). Catalysed by beta-1,4-mannosyl-glycoprotein beta-1,4-N-acetylglucosaminyltransferase: SELR_26480.
Phenylacetic acid <=> Phenylacetyl-CoA. ATP + Phenylacetic acid + CoA <=> AMP + Diphosphate + Phenylacetyl-CoA (R02539, EC 6.2.1.30). Catalysed by phenylacetate-CoA ligase: paaK (SELR_08540), paaK (SELR_pSRC101390), paaK (SELR_pSRC102300).
L-Leucine <=> 4-Methyl-2-oxopentanoate. L-Leucine + 2-Oxoglutarate <=> 4-Methyl-2-oxopentanoate + L-Glutamate (R01090, EC 2.6.1.42). Catalysed by branched-chain amino acid aminotransferase: ilvE.
D-Fructose 6-phosphate <=> D-Mannose 6-phosphate. D-Mannose 6-phosphate <=> D-Fructose 6-phosphate (R00772, EC 5.3.1.8). Catalysed by mannose-6-phosphate isomerase: SELR_19170, pmi (SELR_23440), SELR_25690.
Oxaloacetate <=> L-Aspartate. L-Aspartate + 2-Oxoglutarate <=> Oxaloacetate + L-Glutamate (R00355, EC 2.6.1.1). Catalysed by aspartate aminotransferase: SELR_15390.
Anthraniloyl-CoA <=> 2-Methylquinolin-4-ol. Anthraniloyl-CoA + 2 Malonyl-CoA <=> 2-Methylquinolin-4-ol + 3 CO2 + 3 CoA (R12049, EC 2.3.1.-). Catalysed by acyl carrier protein: acpP (SELR_07330).
Indoleglycerol phosphate <=> Indole. Indoleglycerol phosphate <=> Indole + D-Glyceraldehyde 3-phosphate (R02340, EC 4.2.1.20). Catalysed by tryptophan synthase alpha chain: trpA; tryptophan synthase beta chain: trpB.
Nitrogen <=> Ammonia. 16 ATP + Nitrogen + 8 Reduced ferredoxin + 8 H+ + 16 H2O <=> 16 Orthophosphate + 16 ADP + 8 Oxidized ferredoxin + 2 Ammonia + Hydrogen (R05185, EC 1.18.6.1). Catalysed by nitrogenase molybdenum-iron protein alpha chain: nifE (SELR_27790); nitrogenase iron protein NifH: nifH (SELR_27800); nitrogenase molybdenum-iron protein beta chain: nifK (SELR_27780).
L-2-Amino-6-oxoheptanedioate <=> meso-2,6-Diaminoheptanedioate. meso-2,6-Diaminoheptanedioate + NADP+ + H2O <=> L-2-Amino-6-oxoheptanedioate + Ammonia + NADPH + H+ (R02755, EC 1.4.1.16). Catalysed by diaminopimelate dehydrogenase: ddh (SELR_03300).
2-Oxo-3-hydroxy-4-phosphobutanoate <=> O-Phospho-4-hydroxy-L-threonine. O-Phospho-4-hydroxy-L-threonine + 2-Oxoglutarate <=> 2-Oxo-3-hydroxy-4-phosphobutanoate + L-Glutamate (R05085, EC 2.6.1.52). Catalysed by phosphoserine aminotransferase: serC.
Uracil <=> 5,6-Dihydrouracil. 5,6-Dihydrouracil + NAD+ <=> Uracil + NADH + H+ (R00977, EC 1.3.1.1). Catalysed by dihydropyrimidine dehydrogenase (NAD+) subunit PreA: SELR_pSRC101280.
Thymine <=> (R)-5,6-Dihydrothymine. (R)-5,6-Dihydrothymine + NAD+ <=> Thymine + NADH + H+ (R11026, EC 1.3.1.1). Catalysed by dihydropyrimidine dehydrogenase (NAD+) subunit PreA: SELR_pSRC101280.
L-Threonine <=> 2-Oxobutanoate. L-Threonine <=> 2-Oxobutanoate + Ammonia (R00996, EC 4.3.1.19). Catalysed by threonine dehydratase: ilvA (SELR_24940).
Pimelate <=> Pimeloyl-CoA. ATP + Pimelate + CoA <=> AMP + Diphosphate + Pimeloyl-CoA (R03209, EC 6.2.1.14). Catalysed by 6-carboxyhexanoate--CoA ligase: bioWF.
7,8-Dihydroneopterin 3'-triphosphate <=> 6-Pyruvoyltetrahydropterin. 7,8-Dihydroneopterin 3'-triphosphate <=> 6-Pyruvoyltetrahydropterin + Triphosphate (R04286, EC 4.2.3.12). Catalysed by 6-pyruvoyltetrahydropterin/6-carboxytetrahydropterin synthase: SELR_20810.
Ammonia <=> L-Glutamine. ATP + L-Glutamate + Ammonia <=> ADP + Orthophosphate + L-Glutamine (R00253, EC 6.3.1.2). Catalysed by glutamine synthetase: glnA (SELR_17080).
(2R)-3-Sulfolactate <=> 3-Sulfopyruvate. (2R)-3-Sulfolactate + NAD+ <=> 3-Sulfopyruvate + NADH + H+ (R07136, EC 1.1.1.37). Catalysed by malate dehydrogenase: mdh.
D-Glucuronate <=> D-Fructuronate (R01482, EC 5.3.1.12). Catalysed by glucuronate isomerase: uxaC.
L-Ribulose 5-phosphate <=> D-Xylulose 5-phosphate (R05850, EC 5.1.3.4). Catalysed by L-ribulose-5-phosphate 4-epimerase: araD (SELR_04020).
Methylamine <=> 2-(Methylthio)ethanesulfonate. Methylamine + Coenzyme M <=> Ammonia + 2-(Methylthio)ethanesulfonate (R09998, EC 2.1.1.248). Catalysed by methylamine---corrinoid protein Co-methyltransferase: mtmB (SELR_27700).
Dimethylamine <=> 2-(Methylthio)ethanesulfonate. Dimethylamine + Coenzyme M <=> 2-(Methylthio)ethanesulfonate + Methylamine (R09999, EC 2.1.1.247, 2.1.1.249). Catalysed by dimethylamine corrinoid protein: SELR_27650.
Trimethylamine <=> 2-(Methylthio)ethanesulfonate. Trimethylamine + Coenzyme M <=> 2-(Methylthio)ethanesulfonate + Dimethylamine (R09124, EC 2.1.1.247, 2.1.1.250). Catalysed by trimethylamine corrinoid protein: SELR_27710.
(GalNAc)2 (GlcA)1 (S)1 <=> DWA-2. G13043 + H2O <=> DWA-2 + N-Acetylgalactosamine (R07824, EC 3.2.1.35). Catalysed by hyaluronoglucosaminidase: SELR_08510.
L-Serine <=> Pyruvate. L-Serine <=> Pyruvate + Ammonia (R00220, EC 4.3.1.17, 4.3.1.19). Catalysed by L-serine dehydratase: sdhA (SELR_20230), sdhB (SELR_20240); threonine dehydratase: ilvA.
8-Amino-7-(carboxyamino)nonanoate <=> Dethiobiotin. 8-Amino-7-(carboxyamino)nonanoate + ATP <=> Dethiobiotin + ADP + Orthophosphate (R12934, EC 6.3.3.3). Catalysed by dethiobiotin synthetase: bioD.
L-Glutamate + L-Cysteine <=> gamma-L-Glutamyl-L-cysteine. ATP + L-Glutamate + L-Cysteine <=> ADP + Orthophosphate + gamma-L-Glutamyl-L-cysteine (R00894, EC 6.3.2.2). Catalysed by glutamate---cysteine ligase: gsh (SELR_pSRC200250).
Decaprenol phosphate + UDP-N-acetyl-D-glucosamine <=> GlcNAc-pyrophosphoryldecaprenol. UDP-N-acetyl-D-glucosamine + Decaprenol phosphate <=> UMP + GlcNAc-pyrophosphoryldecaprenol (R12075, EC 2.7.8.35). Catalysed by UDP-GlcNAc:undecaprenyl-phosphate/decaprenyl-phosphate GlcNAc-1-phosphate transferase: SELR_25800.
Sulfate <=> Adenylyl sulfate. ATP + Sulfate <=> Diphosphate + Adenylyl sulfate (R00529, EC 2.7.7.4). Catalysed by sulfate adenylyltransferase subunit 2: cysD (SELR_27420).
Sulfite <=> Hydrogen sulfide. Hydrogen sulfide + 3 NADP+ + 3 H2O <=> Sulfite + 3 NADPH + 3 H+ (R00858, EC 1.8.1.2). Catalysed by anaerobic sulfite reductase subunit C: asrC (SELR_27400).
Adenylyl sulfate <=> Sulfite. AMP + Sulfite + FAD <=> Adenylyl sulfate + FADH2 (R08553, EC 1.8.99.2). Catalysed by adenylylsulfate reductase, subunit A: SELR_27440; adenylylsulfate reductase, subunit B: fdx (SELR_03320), fdx (SELR_27430).
1-Acyl-sn-glycerol 3-phosphate <=> Phosphatidate. Phosphatidate + CoA <=> 1-Acyl-sn-glycerol 3-phosphate + Acyl-CoA (R02241, EC 2.3.1.51). Catalysed by 1-acyl-sn-glycerol-3-phosphate acyltransferase: plsC (SELR_19390).
(S)-1-Pyrroline-5-carboxylate <=> L-Proline. L-Proline + NAD+ <=> (S)-1-Pyrroline-5-carboxylate + NADH + H+ (R01248, EC 1.5.1.2). Catalysed by pyrroline-5-carboxylate reductase: proC.
4-Aminobutanoate <=> Succinate semialdehyde. 4-Aminobutanoate + 2-Oxoglutarate <=> Succinate semialdehyde + L-Glutamate (R01648, EC 2.6.1.19). Catalysed by 4-aminobutyrate aminotransferase / (S)-3-amino-2-methylpropionate transaminase / 5-aminovalerate transaminase: gabT.
Methanol <=> 2-(Methylthio)ethanesulfonate. Methanol + Coenzyme M <=> 2-(Methylthio)ethanesulfonate + H2O (R09098, EC 2.1.1.246). Catalysed by [methyl-Co(III) methanol/glycine betaine-specific corrinoid protein]:coenzyme M methyltransferase: mtbA (SELR_27690).
Prephenate <=> L-Arogenate. Oxaloacetate + L-Arogenate <=> L-Aspartate + Prephenate (R01731, EC 2.6.1.57). Catalysed by aromatic-amino-acid transaminase: aspC.
alpha-D-Glucose 6-phosphate <=> D-Glucose 1-phosphate. D-Glucose 1-phosphate <=> alpha-D-Glucose 6-phosphate (R00959, EC 5.4.2.2). Catalysed by phosphoglucomutase: SELR_25710.
L-Arogenate <=> L-Phenylalanine. L-Arogenate <=> L-Phenylalanine + H2O + CO2 (R00691, EC 4.2.1.51, 4.2.1.91). Catalysed by cyclohexadienyl dehydratase: pheC; prephenate dehydratase: pheA.
UDP-glucuronate <=> UDP-D-xylose. UDP-glucuronate <=> UDP-D-xylose + CO2 (R01384, EC 4.1.1.35). Catalysed by UDP-glucuronate decarboxylase: SELR_23510, SELR_23620.
L-Ornithine <=> Putrescine. L-Ornithine <=> Putrescine + CO2 (R00670, EC 4.1.1.17). Catalysed by ornithine decarboxylase: ldc (SELR_16380).
UDP-N-acetyl-alpha-D-glucosamine <=> UDP-N-acetyl-D-mannosamine (R00420, EC 5.1.3.14). Catalysed by UDP-N-acetylglucosamine 2-epimerase (non-hydrolysing): SELR_25790.
UDP-alpha-D-galactose <=> UDP-alpha-D-galactofuranose (R00505, EC 5.4.99.9). Catalysed by UDP-galactopyranose mutase: glf (SELR_18380), SELR_23340.
Hexadecanoic acid <=> Palmitoyl-CoA. ATP + Hexadecanoic acid + CoA <=> AMP + Palmitoyl-CoA + Diphosphate (R01280, EC 6.2.1.3). Catalysed by long-chain-fatty-acid---CoA ligase: fadD (SELR_02080), fadD (SELR_09730).
Ubiquinone + NADH + H+ => Ubiquinol + NAD+. Ubiquinone + NADH + H+ + 4 H+ <=> Ubiquinol + NAD+ + 4 H+ (R11945, EC 7.1.1.2). Catalysed by NADH-quinone oxidoreductase subunit F: SELR_26350.
D-Ribose 5-phosphate <=> 5-Phospho-alpha-D-ribose 1-diphosphate. ATP + D-Ribose 5-phosphate <=> AMP + 5-Phospho-alpha-D-ribose 1-diphosphate (R01049, EC 2.7.6.1). Catalysed by ribose-phosphate pyrophosphokinase: prs (SELR_18920).
D-Ribose 5-phosphate + D-Glyceraldehyde 3-phosphate + L-Glutamine <=> Pyridoxal phosphate. D-Ribose 5-phosphate + D-Glyceraldehyde 3-phosphate + L-Glutamine <=> Pyridoxal phosphate + L-Glutamate + 3 H2O + Orthophosphate (R10089, EC 4.3.3.6). Catalysed by pyridoxal 5'-phosphate synthase pdxS subunit: pdxS (SELR_00890); pyridoxal 5'-phosphate synthase pdxT subunit: pdxT (SELR_00900).
Malonyl-[acyl-carrier protein] + Hexadecanoyl-[acp] <=> 3-Oxostearoyl-[acp]. Hexadecanoyl-[acp] + Malonyl-[acyl-carrier protein] <=> 3-Oxostearoyl-[acp] + Acyl-carrier protein + CO2 (R07762, EC 2.3.1.179). Catalysed by 3-oxoacyl-[acyl-carrier-protein] synthase II: fabF.
3-Oxostearoyl-[acp] <=> (3R)-3-Hydroxyoctadecanoyl-[acyl-carrier protein]. 3-Oxostearoyl-[acp] + NADPH + H+ <=> (3R)-3-Hydroxyoctadecanoyl-[acyl-carrier protein] + NADP+ (R07763, EC 1.1.1.100). Catalysed by 3-oxoacyl-[acyl-carrier protein] reductase: fabG.
(3R)-3-Hydroxyoctadecanoyl-[acyl-carrier protein] <=> (2E)-Octadecenoyl-[acp]. (3R)-3-Hydroxyoctadecanoyl-[acyl-carrier protein] <=> (2E)-Octadecenoyl-[acp] + H2O (R07764, EC 2.3.1.-, 4.2.1.-). Catalysed by 3-hydroxyacyl-[acyl-carrier-protein] dehydratase: fabZ.
(2E)-Octadecenoyl-[acp] <=> Octadecanoyl-[acyl-carrier protein]. (2E)-Octadecenoyl-[acp] + NADH + H+ <=> Octadecanoyl-[acyl-carrier protein] + NAD+ (R07765, EC 1.3.1.9). Catalysed by enoyl-[acyl-carrier protein] reductase II: fabK.
CoA <=> Acyl-carrier protein. CoA + Apo-[acyl-carrier protein] <=> Adenosine 3',5'-bisphosphate + Acyl-carrier protein (R01625, EC 2.7.8.7). Catalysed by holo-[acyl-carrier protein] synthase: acpS (SELR_15590).
Acetyl-CoA <=> Malonyl-CoA. Malonyl-CoA + Pyruvate <=> Acetyl-CoA + Oxaloacetate (R00353, EC 2.1.3.1). Catalysed by methylmalonyl-CoA carboxyltransferase 12S subunit: SELR_10340.
3-Oxopropanoate <=> beta-Alanine. beta-Alanine + 2-Oxoglutarate <=> 3-Oxopropanoate + L-Glutamate (R00908, EC 2.6.1.19). Catalysed by 4-aminobutyrate aminotransferase / (S)-3-amino-2-methylpropionate transaminase / 5-aminovalerate transaminase: gabT.
Fumarate <=> L-Aspartate. L-Aspartate <=> Fumarate + Ammonia (R00490, EC 4.3.1.1). Catalysed by aspartate ammonia-lyase: ansB (SELR_26630).
L-Glutamate <=> L-Glutamine. L-Glutamine + H2O <=> L-Glutamate + Ammonia (R00256, EC 6.3.5.5). Catalysed by carbamoyl-phosphate synthase large subunit: carB, SELR_26910; carbamoyl-phosphate synthase small subunit: carA.
L-Glutamate <=> D-Glutamate (R00260, EC 5.1.1.3). Catalysed by glutamate racemase: murI (SELR_05040).
2-Oxoglutarate <=> L-Glutamate. 2 L-Glutamate + NADP+ <=> L-Glutamine + 2-Oxoglutarate + NADPH + H+ (R00114, EC 1.4.1.13). Catalysed by glutamate synthase (NADPH) large chain: gltB; glutamate synthase (NADPH) small chain: gltX, gltA.
(4R)-4-Hydroxy-2-oxoglutarate <=> L-erythro-4-Hydroxyglutamate. L-erythro-4-Hydroxyglutamate + 2-Oxoglutarate <=> (4R)-4-Hydroxy-2-oxoglutarate + L-Glutamate (R05052, EC 2.6.1.1). Catalysed by aspartate aminotransferase: SELR_15390.
Pyridoxine <=> Pyridoxine phosphate. ATP + Pyridoxine <=> ADP + Pyridoxine phosphate (R01909, EC 2.7.1.35). Catalysed by pyridoxine kinase: SELR_05240.
